Citric Acid Cycle in Escherichia coli str. K-12 substr. MG1655
Subsystem of iAF1260b (SBRG/bigg_models_data), a genome-scale metabolic model of Escherichia coli str. K-12 substr. MG1655. It holds 13 reactions and 22 genes.
The model file names no subsystems; reactions are grouped by the subsystem or pathway that their identifiers have in BiGG, VMH, KEGG or MetaCyc, so a group may be only a fragment of its pathway.

reaction | equation | compartment | EC | gene rule | PMID
FRD3: fumarate reductase | 2-Demethylmenaquinol 8 + Fumarate → 2-Demethylmenaquinone 8 + Succinate | cytosol | 1.3.99.1 | frdD [b4151] and frdA [b4154] and frdB [b4153] and frdC [b4152] | -
SUCOAS: succinyl-CoA synthetase (ADP-forming) | ATP + Coenzyme A + Succinate ⇌ ADP + Phosphate + Succinyl-CoA | cytosol | 6.2.1.5 | sucC [b0728] and sucD [b0729] | -
FUM: fumarase | Fumarate + H2O ⇌ L-Malate | cytosol | 4.2.1.2 | fumA [b1612] or fumC [b1611] or fumB [b4122] | -
MDH: malate dehydrogenase | L-Malate + Nicotinamide adenine dinucleotide ⇌ H+ + Nicotinamide adenine dinucleotide - reduced + Oxaloacetate | cytosol | 1.1.1.299, 1.1.1.37 | mdh [b3236] | -
CS: citrate synthase | Acetyl-CoA + H2O + Oxaloacetate → Citrate + Coenzyme A + H+ | cytosol | 2.3.3.1, 2.3.3.16, 2.3.3.3 | gltA [b0720] | -
ACONTa: aconitase (half-reaction A, Citrate hydro-lyase) | Citrate ⇌ cis-Aconitate + H2O | cytosol | 4.2.1.3 | acnA [b1276] or acnB [b0118] | -
ACONTb: aconitase (half-reaction B, Isocitrate hydro-lyase) | cis-Aconitate + H2O ⇌ Isocitrate | cytosol | 4.2.1.3 | acnA [b1276] or acnB [b0118] | -
ICDHyr: isocitrate dehydrogenase (NADP) | Isocitrate + Nicotinamide adenine dinucleotide phosphate ⇌ 2-Oxoglutarate + CO2 + Nicotinamide adenine dinucleotide phosphate - reduced | cytosol | 1.1.1.42 | icd [b1136] | -
AKGDH: _2-Oxoglutarate dehydrogenase | 2-Oxoglutarate + Coenzyme A + Nicotinamide adenine dinucleotide → CO2 + Nicotinamide adenine dinucleotide - reduced + Succinyl-CoA | cytosol | 1.2.1.52, 1.2.4.2, 1.8.1.4 | sucB [b0727] and lpd [b0116] and sucA [b0726] | -
CITL: Citrate lyase | Citrate → Acetate + Oxaloacetate | cytosol | 4.1.3.6 | (citF [b0615] and citE [b0616] and citD [b0617]) and citX [b0614] | -
MDH2: Malate dehydrogenase (ubiquinone 8 as acceptor) | L-Malate + Ubiquinone-8 → Oxaloacetate + Ubiquinol-8 | cytosol | - | mqo [b2210] | -
MDH3: Malate dehydrogenase (menaquinone 8 as acceptor) | L-Malate + Menaquinone 8 → Menaquinol 8 + Oxaloacetate | cytosol | - | mqo [b2210] | -
FRD2: fumarate reductase | Fumarate + Menaquinol 8 → Menaquinone 8 + Succinate | cytosol | - | frdD [b4151] and frdA [b4154] and frdB [b4153] and frdC [b4152] | -

Genes: acnA, acnB, sucB, lpd, sucA, citF, citE, citD, citX, gltA, frdD, frdA, frdB, frdC, fumA, fumC, fumB, icd, mdh, mqo, sucC, sucD